blankName (bioengtaltech/eciYali5-GEM): Transport, Golgi
Organism: Yarrowia lipolytica CLIB122
5 reactions.

reaction | equation | compartment | EC | gene rule | PMID
1701: complex sphingolipid transport | complex sphingolipid [Golgi] <-> complex sphingolipid [cytoplasm] | several | - | - | -
1801: GDP transport | GDP [Golgi] <-> GDP [cytoplasm] | several | - | - | -
1803: GDP-alpha-D-mannose transport | GDP-alpha-D-mannose [cytoplasm] <-> GDP-alpha-D-mannose [Golgi] | several | - | - | -
1826: H+ diffusion | H+_p+1 [cytoplasm] <-> H+_p+1 [Golgi] | several | - | - | -
2095: water diffusion | H2O [cytoplasm] <-> H2O [Golgi] | several | - | - | -